Pathway: Fatty acid biosynthesis - Rhizobium sp. S41
KEGG pathway rhv00061
Organism: Rhizobium sp. S41 (Prokaryotes > Bacteria > Alphaproteobacteria > Rhizobium)
Genes are placed on KEGG's reference pathway by orthology. The organism may not use every step.
Class: Metabolism > Lipid metabolism

[Fatty acid biosynthesis, elongation (module M00083, complete in this genome)]
Step 1: Acetyl-[acyl-carrier protein] + Malonyl-[acyl-carrier protein] => Acetoacetyl-[acp]. Acetyl-[acyl-carrier protein] + Malonyl-[acyl-carrier protein] <=> Acetoacetyl-[acp] + CO2 + Acyl-carrier protein (R04355, EC 2.3.1.179, 2.3.1.41). Catalysed by 3-oxoacyl-[acyl-carrier-protein] synthase I: BA939_09485; 3-oxoacyl-[acyl-carrier-protein] synthase II: BA939_00370, BA939_02640, BA939_02645.
Step 2: Acetoacetyl-[acp] <=> (3R)-3-Hydroxybutanoyl-[acyl-carrier protein]. (3R)-3-Hydroxybutanoyl-[acyl-carrier protein] + NADP+ <=> Acetoacetyl-[acp] + NADPH + H+ (R04533, EC 1.1.1.100). Catalysed by 3-oxoacyl-[acyl-carrier protein] reductase: BA939_00360, BA939_14170, BA939_15505, BA939_22715.
Step 3: (3R)-3-Hydroxybutanoyl-[acyl-carrier protein] <=> But-2-enoyl-[acyl-carrier protein]. (3R)-3-Hydroxybutanoyl-[acyl-carrier protein] <=> But-2-enoyl-[acyl-carrier protein] + H2O (R04428, EC 4.2.1.59). Catalysed by 3-hydroxyacyl-[acyl-carrier protein] dehydratase / trans-2-decenoyl-[acyl-carrier protein] isomerase: BA939_09490; 3-hydroxyacyl-[acyl-carrier-protein] dehydratase: BA939_01695, BA939_02650.
Step 4: But-2-enoyl-[acyl-carrier protein] <=> Butyryl-[acp]. Butyryl-[acp] + NAD+ <=> But-2-enoyl-[acyl-carrier protein] + NADH + H+ (R04429, EC 1.3.1.9). Catalysed by enoyl-[acyl-carrier protein] reductase I: BA939_09480, BA939_12720. Alternatively: Butyryl-[acp] + NADP+ <=> But-2-enoyl-[acyl-carrier protein] + NADPH + H+ (R04430, EC 1.3.1.10). Catalysed by enoyl-[acyl-carrier protein] reductase I: BA939_09480, BA939_12720.
Step 5: Butyryl-[acp] + Malonyl-[acyl-carrier protein] => 3-Oxohexanoyl-[acp]. Butyryl-[acp] + Malonyl-[acyl-carrier protein] <=> 3-Oxohexanoyl-[acp] + CO2 + Acyl-carrier protein (R04952, EC 2.3.1.179, 2.3.1.41). Catalysed by 3-oxoacyl-[acyl-carrier-protein] synthase I: BA939_09485; 3-oxoacyl-[acyl-carrier-protein] synthase II: BA939_00370, BA939_02640, BA939_02645.
Step 6: 3-Oxohexanoyl-[acp] <=> (3R)-3-Hydroxyhexanoyl-[acyl-carrier protein]. (3R)-3-Hydroxyhexanoyl-[acyl-carrier protein] + NADP+ <=> 3-Oxohexanoyl-[acp] + NADPH + H+ (R04953, EC 1.1.1.100). Catalysed by 3-oxoacyl-[acyl-carrier protein] reductase: BA939_00360, BA939_14170, BA939_15505, BA939_22715.
Step 7: (3R)-3-Hydroxyhexanoyl-[acyl-carrier protein] <=> trans-Hex-2-enoyl-[acp]. (3R)-3-Hydroxyhexanoyl-[acyl-carrier protein] <=> trans-Hex-2-enoyl-[acp] + H2O (R04954, EC 4.2.1.59). Catalysed by 3-hydroxyacyl-[acyl-carrier protein] dehydratase / trans-2-decenoyl-[acyl-carrier protein] isomerase: BA939_09490; 3-hydroxyacyl-[acyl-carrier-protein] dehydratase: BA939_01695, BA939_02650.
Step 8: trans-Hex-2-enoyl-[acp] <=> Hexanoyl-[acp]. Hexanoyl-[acp] + NAD+ <=> trans-Hex-2-enoyl-[acp] + NADH + H+ (R04955, EC 1.3.1.9). Catalysed by enoyl-[acyl-carrier protein] reductase I: BA939_09480, BA939_12720. Alternatively: Hexanoyl-[acp] + NADP+ <=> trans-Hex-2-enoyl-[acp] + NADPH + H+ (R04956, EC 1.3.1.10). Catalysed by enoyl-[acyl-carrier protein] reductase I: BA939_09480, BA939_12720.
Step 9: Hexanoyl-[acp] + Malonyl-[acyl-carrier protein] => 3-Oxooctanoyl-[acp]. Hexanoyl-[acp] + Malonyl-[acyl-carrier protein] <=> 3-Oxooctanoyl-[acp] + CO2 + Acyl-carrier protein (R04957, EC 2.3.1.179, 2.3.1.41). Catalysed by 3-oxoacyl-[acyl-carrier-protein] synthase I: BA939_09485; 3-oxoacyl-[acyl-carrier-protein] synthase II: BA939_00370, BA939_02640, BA939_02645.
Step 10: 3-Oxooctanoyl-[acp] <=> (3R)-3-Hydroxyoctanoyl-[acyl-carrier protein]. (3R)-3-Hydroxyoctanoyl-[acyl-carrier protein] + NADP+ <=> 3-Oxooctanoyl-[acp] + NADPH + H+ (R04536, EC 1.1.1.100). Catalysed by 3-oxoacyl-[acyl-carrier protein] reductase: BA939_00360, BA939_14170, BA939_15505, BA939_22715.
Step 11: (3R)-3-Hydroxyoctanoyl-[acyl-carrier protein] <=> trans-Oct-2-enoyl-[acp]. (3R)-3-Hydroxyoctanoyl-[acyl-carrier protein] <=> trans-Oct-2-enoyl-[acp] + H2O (R04537, EC 4.2.1.59). Catalysed by 3-hydroxyacyl-[acyl-carrier protein] dehydratase / trans-2-decenoyl-[acyl-carrier protein] isomerase: BA939_09490; 3-hydroxyacyl-[acyl-carrier-protein] dehydratase: BA939_01695, BA939_02650.
Step 12: trans-Oct-2-enoyl-[acp] <=> Octanoyl-[acp]. Octanoyl-[acp] + NAD+ <=> trans-Oct-2-enoyl-[acp] + NADH + H+ (R04958, EC 1.3.1.9). Catalysed by enoyl-[acyl-carrier protein] reductase I: BA939_09480, BA939_12720. Alternatively: Octanoyl-[acp] + NADP+ <=> trans-Oct-2-enoyl-[acp] + NADPH + H+ (R04959, EC 1.3.1.10). Catalysed by enoyl-[acyl-carrier protein] reductase I: BA939_09480, BA939_12720.
Step 13: Octanoyl-[acp] + Malonyl-[acyl-carrier protein] => 3-Oxodecanoyl-[acp]. Octanoyl-[acp] + Malonyl-[acyl-carrier protein] <=> 3-Oxodecanoyl-[acp] + CO2 + Acyl-carrier protein (R04960, EC 2.3.1.179, 2.3.1.41). Catalysed by 3-oxoacyl-[acyl-carrier-protein] synthase I: BA939_09485; 3-oxoacyl-[acyl-carrier-protein] synthase II: BA939_00370, BA939_02640, BA939_02645.
Step 14: 3-Oxodecanoyl-[acp] <=> (3R)-3-Hydroxydecanoyl-[acyl-carrier protein]. (3R)-3-Hydroxydecanoyl-[acyl-carrier protein] + NADP+ <=> 3-Oxodecanoyl-[acp] + NADPH (R04534, EC 1.1.1.100). Catalysed by 3-oxoacyl-[acyl-carrier protein] reductase: BA939_00360, BA939_14170, BA939_15505, BA939_22715.
Step 15: (3R)-3-Hydroxydecanoyl-[acyl-carrier protein] <=> trans-Dec-2-enoyl-[acp]. (3R)-3-Hydroxydecanoyl-[acyl-carrier protein] <=> trans-Dec-2-enoyl-[acp] + H2O (R04535, EC 4.2.1.59). Catalysed by 3-hydroxyacyl-[acyl-carrier protein] dehydratase / trans-2-decenoyl-[acyl-carrier protein] isomerase: BA939_09490; 3-hydroxyacyl-[acyl-carrier-protein] dehydratase: BA939_01695, BA939_02650.
Step 16: trans-Dec-2-enoyl-[acp] <=> Decanoyl-[acp]. Decanoyl-[acp] + NAD+ <=> trans-Dec-2-enoyl-[acp] + NADH + H+ (R04961, EC 1.3.1.9). Catalysed by enoyl-[acyl-carrier protein] reductase I: BA939_09480, BA939_12720. Alternatively: Decanoyl-[acp] + NADP+ <=> trans-Dec-2-enoyl-[acp] + NADPH + H+ (R04962, EC 1.3.1.10). Catalysed by enoyl-[acyl-carrier protein] reductase I: BA939_09480, BA939_12720.
Step 17: Decanoyl-[acp] + Malonyl-[acyl-carrier protein] => 3-Oxododecanoyl-[acp]. Decanoyl-[acp] + Malonyl-[acyl-carrier protein] <=> 3-Oxododecanoyl-[acp] + CO2 + Acyl-carrier protein (R04963, EC 2.3.1.179, 2.3.1.41). Catalysed by 3-oxoacyl-[acyl-carrier-protein] synthase I: BA939_09485; 3-oxoacyl-[acyl-carrier-protein] synthase II: BA939_00370, BA939_02640, BA939_02645.
Step 18: 3-Oxododecanoyl-[acp] <=> (3R)-3-Hydroxydodecanoyl-[acyl-carrier protein]. (3R)-3-Hydroxydodecanoyl-[acyl-carrier protein] + NADP+ <=> 3-Oxododecanoyl-[acp] + NADPH + H+ (R04964, EC 1.1.1.100). Catalysed by 3-oxoacyl-[acyl-carrier protein] reductase: BA939_00360, BA939_14170, BA939_15505, BA939_22715.
Step 19: (3R)-3-Hydroxydodecanoyl-[acyl-carrier protein] <=> trans-Dodec-2-enoyl-[acp]. (3R)-3-Hydroxydodecanoyl-[acyl-carrier protein] <=> trans-Dodec-2-enoyl-[acp] + H2O (R04965, EC 4.2.1.59). Catalysed by 3-hydroxyacyl-[acyl-carrier protein] dehydratase / trans-2-decenoyl-[acyl-carrier protein] isomerase: BA939_09490; 3-hydroxyacyl-[acyl-carrier-protein] dehydratase: BA939_01695, BA939_02650.
Step 20: trans-Dodec-2-enoyl-[acp] <=> Dodecanoyl-[acyl-carrier protein]. Dodecanoyl-[acyl-carrier protein] + NAD+ <=> trans-Dodec-2-enoyl-[acp] + NADH + H+ (R04724, EC 1.3.1.9). Catalysed by enoyl-[acyl-carrier protein] reductase I: BA939_09480, BA939_12720. Alternatively: Dodecanoyl-[acyl-carrier protein] + NADP+ <=> trans-Dodec-2-enoyl-[acp] + NADPH + H+ (R04725, EC 1.3.1.10). Catalysed by enoyl-[acyl-carrier protein] reductase I: BA939_09480, BA939_12720.
Step 21: Dodecanoyl-[acyl-carrier protein] + Malonyl-[acyl-carrier protein] => 3-Oxotetradecanoyl-[acp]. Dodecanoyl-[acyl-carrier protein] + Malonyl-[acyl-carrier protein] <=> 3-Oxotetradecanoyl-[acp] + CO2 + Acyl-carrier protein (R04726, EC 2.3.1.179, 2.3.1.41). Catalysed by 3-oxoacyl-[acyl-carrier-protein] synthase I: BA939_09485; 3-oxoacyl-[acyl-carrier-protein] synthase II: BA939_00370, BA939_02640, BA939_02645.
Step 22: 3-Oxotetradecanoyl-[acp] <=> (3R)-3-Hydroxytetradecanoyl-[acyl-carrier protein]. (3R)-3-Hydroxytetradecanoyl-[acyl-carrier protein] + NADP+ <=> 3-Oxotetradecanoyl-[acp] + NADPH + H+ (R04566, EC 1.1.1.100). Catalysed by 3-oxoacyl-[acyl-carrier protein] reductase: BA939_00360, BA939_14170, BA939_15505, BA939_22715.
Step 23: (3R)-3-Hydroxytetradecanoyl-[acyl-carrier protein] <=> trans-Tetradec-2-enoyl-[acp]. (3R)-3-Hydroxytetradecanoyl-[acyl-carrier protein] <=> trans-Tetradec-2-enoyl-[acp] + H2O (R04568, EC 4.2.1.59). Catalysed by 3-hydroxyacyl-[acyl-carrier protein] dehydratase / trans-2-decenoyl-[acyl-carrier protein] isomerase: BA939_09490; 3-hydroxyacyl-[acyl-carrier-protein] dehydratase: BA939_01695, BA939_02650.
Step 24: trans-Tetradec-2-enoyl-[acp] <=> Tetradecanoyl-[acp]. Tetradecanoyl-[acp] + NAD+ <=> trans-Tetradec-2-enoyl-[acp] + NADH + H+ (R04966, EC 1.3.1.9). Catalysed by enoyl-[acyl-carrier protein] reductase I: BA939_09480, BA939_12720. Alternatively: Tetradecanoyl-[acp] + NADP+ <=> trans-Tetradec-2-enoyl-[acp] + NADPH + H+ (R04967, EC 1.3.1.10). Catalysed by enoyl-[acyl-carrier protein] reductase I: BA939_09480, BA939_12720.
Step 25: Tetradecanoyl-[acp] + Malonyl-[acyl-carrier protein] => 3-Oxohexadecanoyl-[acp]. Tetradecanoyl-[acp] + Malonyl-[acyl-carrier protein] <=> 3-Oxohexadecanoyl-[acp] + CO2 + Acyl-carrier protein (R04968, EC 2.3.1.179, 2.3.1.41). Catalysed by 3-oxoacyl-[acyl-carrier-protein] synthase I: BA939_09485; 3-oxoacyl-[acyl-carrier-protein] synthase II: BA939_00370, BA939_02640, BA939_02645.
Step 26: 3-Oxohexadecanoyl-[acp] <=> (3R)-3-Hydroxypalmitoyl-[acyl-carrier protein]. (3R)-3-Hydroxypalmitoyl-[acyl-carrier protein] + NADP+ <=> 3-Oxohexadecanoyl-[acp] + NADPH + H+ (R04543, EC 1.1.1.100). Catalysed by 3-oxoacyl-[acyl-carrier protein] reductase: BA939_00360, BA939_14170, BA939_15505, BA939_22715.
Step 27: (3R)-3-Hydroxypalmitoyl-[acyl-carrier protein] <=> trans-Hexadec-2-enoyl-[acp]. (3R)-3-Hydroxypalmitoyl-[acyl-carrier protein] <=> trans-Hexadec-2-enoyl-[acp] + H2O (R04544, EC 4.2.1.59). Catalysed by 3-hydroxyacyl-[acyl-carrier protein] dehydratase / trans-2-decenoyl-[acyl-carrier protein] isomerase: BA939_09490; 3-hydroxyacyl-[acyl-carrier-protein] dehydratase: BA939_01695, BA939_02650.
Step 28: trans-Hexadec-2-enoyl-[acp] <=> Hexadecanoyl-[acp]. Hexadecanoyl-[acp] + NAD+ <=> trans-Hexadec-2-enoyl-[acp] + NADH + H+ (R04969, EC 1.3.1.9). Catalysed by enoyl-[acyl-carrier protein] reductase I: BA939_09480, BA939_12720. Alternatively: Hexadecanoyl-[acp] + NADP+ <=> trans-Hexadec-2-enoyl-[acp] + NADPH + H+ (R04970, EC 1.3.1.10). Catalysed by enoyl-[acyl-carrier protein] reductase I: BA939_09480, BA939_12720.

[Fatty acid biosynthesis, initiation (module M00082, complete in this genome)]
Step 1: Acetyl-CoA <=> Malonyl-CoA. ATP + Acetyl-CoA + HCO3- <=> ADP + Orthophosphate + Malonyl-CoA (R00742, EC 6.4.1.2). Catalysed by acetyl-CoA carboxylase, biotin carboxylase subunit: BA939_01430; acetyl-CoA carboxylase carboxyl transferase subunit alpha: BA939_23940; acetyl-CoA carboxylase carboxyl transferase subunit beta: BA939_08845; acetyl-CoA carboxylase biotin carboxyl carrier protein: BA939_01435; acetyl-CoA/propionyl-CoA/long-chain acyl-CoA carboxylase, biotin carboxylase, biotin carboxyl carrier protein: BA939_21735.
Step 2: Malonyl-CoA => Malonyl-[acyl-carrier protein]. Malonyl-CoA + Acyl-carrier protein <=> CoA + Malonyl-[acyl-carrier protein] (R01626, EC 2.3.1.39). Catalysed by [acyl-carrier-protein] S-malonyltransferase: BA939_00355.
Step 3: From the substrate of step 1: Acetyl-CoA => Acetyl-[acyl-carrier protein]. Reaction R01624. No gene is listed for this step.
Step 4: Acetyl-[acyl-carrier protein] + Malonyl-[acyl-carrier protein] => Acetoacetyl-[acp]. Reaction R04355 (BA939_09485, BA939_00370, BA939_02640, BA939_02645), as in step 1 of module M00083.
- Alternative to steps 3-4: Acetyl-CoA + Malonyl-[acyl-carrier protein] => Acetoacetyl-[acp]. Acetyl-CoA + Malonyl-[acyl-carrier protein] <=> Acetoacetyl-[acp] + CoA + CO2 (R10707, EC 2.3.1.180). Catalysed by 3-oxoacyl-[acyl-carrier-protein] synthase III: BA939_00770, BA939_21070.

[Further reactions]
- Hexadecanoic acid => Palmitoyl-CoA. ATP + Hexadecanoic acid + CoA <=> AMP + Palmitoyl-CoA + Diphosphate (R01280, EC 6.2.1.3). Catalysed by long-chain-fatty-acid---CoA ligase: BA939_10700.
- Acyl-[acyl-carrier protein] + Malonyl-[acyl-carrier protein] => 3-Oxoacyl-[acyl-carrier protein]. Acyl-[acyl-carrier protein] + Malonyl-[acyl-carrier protein] <=> 3-Oxoacyl-[acyl-carrier protein] + CO2 + Acyl-carrier protein (R02768, EC 2.3.1.179, 2.3.1.41). Catalysed by 3-oxoacyl-[acyl-carrier-protein] synthase I: BA939_09485; 3-oxoacyl-[acyl-carrier-protein] synthase II: BA939_00370, BA939_02640, BA939_02645.
- 3-Oxoacyl-[acyl-carrier protein] <=> (3R)-3-Hydroxyacyl-[acyl-carrier protein]. (3R)-3-Hydroxyacyl-[acyl-carrier protein] + NADP+ <=> 3-Oxoacyl-[acyl-carrier protein] + NADPH + H+ (R02767, EC 1.1.1.100). Catalysed by 3-oxoacyl-[acyl-carrier protein] reductase: BA939_00360, BA939_14170, BA939_15505, BA939_22715.
- (3R)-3-Hydroxyacyl-[acyl-carrier protein] <=> trans-2,3-Dehydroacyl-[acyl-carrier protein]. (3R)-3-Hydroxyacyl-[acyl-carrier protein] <=> trans-2,3-Dehydroacyl-[acyl-carrier protein] + H2O (R10208, EC 4.2.1.59). Catalysed by 3-hydroxyacyl-[acyl-carrier protein] dehydratase / trans-2-decenoyl-[acyl-carrier protein] isomerase: BA939_09490; 3-hydroxyacyl-[acyl-carrier-protein] dehydratase: BA939_01695, BA939_02650.
- trans-2,3-Dehydroacyl-[acyl-carrier protein] <=> Acyl-[acyl-carrier protein]. Acyl-[acyl-carrier protein] + NAD+ <=> trans-2,3-Dehydroacyl-[acyl-carrier protein] + NADH + H+ (R01403, EC 1.3.1.9). Catalysed by enoyl-[acyl-carrier protein] reductase I: BA939_09480, BA939_12720.
- trans-2,3-Dehydroacyl-[acyl-carrier protein] <=> Acyl-[acyl-carrier protein]. Acyl-[acyl-carrier protein] + NADP+ <=> trans-2,3-Dehydroacyl-[acyl-carrier protein] + NADPH + H+ (R01404, EC 1.3.1.10). Catalysed by enoyl-[acyl-carrier protein] reductase I: BA939_09480, BA939_12720.
- Hexadecanoyl-[acp] + Malonyl-[acyl-carrier protein] => 3-Oxostearoyl-[acp]. Hexadecanoyl-[acp] + Malonyl-[acyl-carrier protein] <=> 3-Oxostearoyl-[acp] + Acyl-carrier protein + CO2 (R07762, EC 2.3.1.179, 2.3.1.41). Catalysed by 3-oxoacyl-[acyl-carrier-protein] synthase I: BA939_09485; 3-oxoacyl-[acyl-carrier-protein] synthase II: BA939_00370, BA939_02640, BA939_02645.
- 3-Oxostearoyl-[acp] <=> (3R)-3-Hydroxyoctadecanoyl-[acyl-carrier protein]. 3-Oxostearoyl-[acp] + NADPH + H+ <=> (3R)-3-Hydroxyoctadecanoyl-[acyl-carrier protein] + NADP+ (R07763, EC 1.1.1.100). Catalysed by 3-oxoacyl-[acyl-carrier protein] reductase: BA939_00360, BA939_14170, BA939_15505, BA939_22715.
- (3R)-3-Hydroxyoctadecanoyl-[acyl-carrier protein] <=> (2E)-Octadecenoyl-[acp]. (3R)-3-Hydroxyoctadecanoyl-[acyl-carrier protein] <=> (2E)-Octadecenoyl-[acp] + H2O (R07764, EC 2.3.1.-, 4.2.1.-). Catalysed by 3-hydroxyacyl-[acyl-carrier-protein] dehydratase: BA939_01695, BA939_02650.
- (2E)-Octadecenoyl-[acp] <=> Octadecanoyl-[acyl-carrier protein]. (2E)-Octadecenoyl-[acp] + NADH + H+ <=> Octadecanoyl-[acyl-carrier protein] + NAD+ (R07765, EC 1.3.1.9). Catalysed by enoyl-[acyl-carrier protein] reductase I: BA939_09480, BA939_12720.
- trans-Dec-2-enoyl-[acp] <=> cis-Dec-3-enoyl-[acp] (R07639, EC 5.3.3.14). Catalysed by 3-hydroxyacyl-[acyl-carrier protein] dehydratase / trans-2-decenoyl-[acyl-carrier protein] isomerase: BA939_09490.
- Long-chain fatty acid => Long-chain acyl-CoA. ATP + Long-chain fatty acid + CoA <=> AMP + Diphosphate + Long-chain acyl-CoA (R00390, EC 6.2.1.3). Catalysed by long-chain-fatty-acid---CoA ligase: BA939_10700.

[Other genes on the map]
- BA939_00365: acyl carrier protein [K02078]
- BA939_26385: acyl carrier protein [K02078]

[Modules complete in this genome]
- beta-Oxidation, acyl-CoA synthesis (M00086)
- Fatty acid biosynthesis, initiation (M00082)
- Fatty acid biosynthesis, elongation (M00083)
